Path2Models BMID000000141048: Butirosin and neomycin biosynthesis
Organism: Yersinia pestis (strain Z176003)
3 reactions and 3 genes.
The model assigns no subsystems; reactions are grouped by the KEGG pathway of their KEGG reaction, so a group may be only a fragment of its pathway. Arrows are two-way because the pipeline did not curate directions.

1. ATP:D-glucose 6-phosphotransferase, EC 2.7.1.1, 2.7.1.2
   H(+) + beta-D-glucose 6-phosphate(2-) + ADP <-> ATP + D-glucopyranose  (intracellular)
   Genes: YPZ3_2622
   KEGG R00299

2. FMNH2:NADP+ oxidoreductase, EC 1.5.1.-, 1.5.1.29, 1.5.1.38, 1.5.1.39
   2 H(+) + flavin mononucleotide + NADPH <-> FMNH2 + NADP(+)  (intracellular)
   Genes: YPZ3_3113 or YPZ3_3326
   KEGG R05706

3. FMNH2:NAD+ oxidoreductase, EC 1.5.1.-, 1.5.1.29, 1.5.1.39, 1.5.1.41, 1.5.1.42
   2 H(+) + NADH(2-) + flavin mononucleotide <-> FMNH2 + NAD(+)  (intracellular)
   Genes: YPZ3_3326 or YPZ3_3113
   KEGG R05705